Citrate cycle (TCA cycle) - Bartonella quintana Toulouse
KEGG pathway bqu00020
Organism: Bartonella quintana Toulouse (Prokaryotes > Bacteria > Alphaproteobacteria > Bartonella)
The steps and any description are KEGG's general ones. This genome's genes are matched to them by orthology.
Class: Metabolism > Carbohydrate metabolism

The citrate cycle (TCA cycle, Krebs cycle) is an important aerobic pathway for the final steps of the oxidation of carbohydrates and fatty acids. The cycle starts with acetyl-CoA, the activated form of acetate, derived from glycolysis and pyruvate oxidation for carbohydrates and from beta oxidation of fatty acids. The two-carbon acetyl group in acetyl-CoA is transferred to the four-carbon compound of oxaloacetate to form the six-carbon compound of citrate. In a series of reactions two carbons in citrate are oxidized to CO2 and the reaction pathway supplies NADH for use in the oxidative phosphorylation and other metabolic processes. The pathway also supplies important precursor metabolites including 2-oxoglutarate. At the end of the cycle the remaining four-carbon part is transformed back to oxaloacetate. According to the genome sequence data, many organisms seem to lack genes for the full cycle, but contain genes for specific segments.

## Citrate cycle (TCA cycle, Krebs cycle) (module M00009, complete in this genome)
1. Acetyl-CoA + Oxaloacetate <=> Citrate. Citrate + CoA <=> Acetyl-CoA + H2O + Oxaloacetate (R00351, EC 2.3.3.1). Catalysed by citrate synthase: gltA (BQ06850).
2. Citrate <=> Isocitrate. Citrate <=> cis-Aconitate + H2O (R01325, EC 4.2.1.3). Catalysed by aconitate hydratase: acnA (BQ01090). Then: Isocitrate <=> cis-Aconitate + H2O (R01900, EC 4.2.1.3). Catalysed by aconitate hydratase: acnA. Alternatively: Citrate <=> Isocitrate (R01324, EC 4.2.1.3). Catalysed by aconitate hydratase: acnA.
3. Isocitrate => 2-Oxoglutarate. Isocitrate + NADP+ <=> Oxalosuccinate + NADPH + H+ (R01899, EC 1.1.1.42). Catalysed by isocitrate dehydrogenase: icdA (BQ07780). Then: Oxalosuccinate <=> 2-Oxoglutarate + CO2 (R00268, EC 1.1.1.42). Catalysed by isocitrate dehydrogenase: icdA. Alternatively: Isocitrate + NADP+ <=> 2-Oxoglutarate + CO2 + NADPH + H+ (R00267, EC 1.1.1.42). Catalysed by isocitrate dehydrogenase: icdA.
4. 2-Oxoglutarate + Enzyme N6-(lipoyl)lysine => [Dihydrolipoyllysine-residue succinyltransferase] S-succinyldihydrolipoyllysine. 2-Oxoglutarate + Thiamin diphosphate <=> 3-Carboxy-1-hydroxypropyl-ThPP + CO2 (R00621, EC 1.2.4.2). Catalysed by 2-oxoglutarate dehydrogenase E1 component: sucA (BQ13420). Then: 3-Carboxy-1-hydroxypropyl-ThPP + Enzyme N6-(lipoyl)lysine <=> [Dihydrolipoyllysine-residue succinyltransferase] S-succinyldihydrolipoyllysine + Thiamin diphosphate (R03316, EC 1.2.4.2). Catalysed by 2-oxoglutarate dehydrogenase E1 component: sucA. Alternatively: 2-Oxoglutarate + Enzyme N6-(lipoyl)lysine <=> [Dihydrolipoyllysine-residue succinyltransferase] S-succinyldihydrolipoyllysine + CO2 (R01700, EC 1.2.4.2). Catalysed by 2-oxoglutarate dehydrogenase E1 component: sucA.
5. [Dihydrolipoyllysine-residue succinyltransferase] S-succinyldihydrolipoyllysine <=> Succinyl-CoA + Enzyme N6-(dihydrolipoyl)lysine. Succinyl-CoA + Enzyme N6-(dihydrolipoyl)lysine <=> CoA + [Dihydrolipoyllysine-residue succinyltransferase] S-succinyldihydrolipoyllysine (R02570, EC 2.3.1.61). Catalysed by 2-oxoglutarate dehydrogenase E2 component (dihydrolipoamide succinyltransferase): sucB (BQ13410).
6. Enzyme N6-(dihydrolipoyl)lysine <=> Enzyme N6-(lipoyl)lysine. Enzyme N6-(dihydrolipoyl)lysine + NAD+ <=> Enzyme N6-(lipoyl)lysine + NADH + H+ (R07618, EC 1.8.1.4). Catalysed by dihydrolipoyl dehydrogenase: pdhD1 (BQ13400), pdhD2 (BQ04940).
7. Succinyl-CoA <=> Succinate. ATP + Succinate + CoA <=> ADP + Orthophosphate + Succinyl-CoA (R00405, EC 6.2.1.5). Catalysed by succinyl-CoA synthetase alpha subunit: sucD (BQ13430); succinyl-CoA synthetase beta subunit: sucC (BQ13440).
8. Succinate <=> Fumarate. Quinone + Succinate <=> Hydroquinone + Fumarate (R02164, EC 1.3.5.1). Catalysed by succinate dehydrogenase flavoprotein subunit: sdhA (BQ12700); succinate dehydrogenase iron-sulfur subunit: sdhB (BQ12690); succinate dehydrogenase cytochrome b subunit: sdhC (BQ12720); succinate dehydrogenase membrane anchor subunit: sdhD (BQ12710).
9. Fumarate <=> (S)-Malate. (S)-Malate <=> Fumarate + H2O (R01082, EC 4.2.1.2). Catalysed by fumarate hydratase, class II: fumC (BQ10770).
10. (S)-Malate <=> Oxaloacetate. (S)-Malate + NAD+ <=> Oxaloacetate + NADH + H+ (R00342, EC 1.1.1.37). Catalysed by malate dehydrogenase: mdh (BQ13450).

## Pyruvate oxidation, pyruvate => acetyl-CoA (module M00307, complete in this genome)
1. Pyruvate + Thiamin diphosphate => 2-(alpha-Hydroxyethyl)thiamine diphosphate. Pyruvate + Thiamin diphosphate <=> 2-(alpha-Hydroxyethyl)thiamine diphosphate + CO2 (R00014, EC 1.2.4.1). Catalysed by pyruvate dehydrogenase E1 component subunit alpha: pdhA (BQ04910); pyruvate dehydrogenase E1 component subunit beta: pdhB (BQ04920).
2. 2-(alpha-Hydroxyethyl)thiamine diphosphate + Enzyme N6-(lipoyl)lysine <=> [Dihydrolipoyllysine-residue acetyltransferase] S-acetyldihydrolipoyllysine + Thiamin diphosphate (R03270, EC 1.2.4.1). Catalysed by pyruvate dehydrogenase E1 component subunit alpha: pdhA; pyruvate dehydrogenase E1 component subunit beta: pdhB.
3. [Dihydrolipoyllysine-residue acetyltransferase] S-acetyldihydrolipoyllysine <=> Acetyl-CoA + Enzyme N6-(dihydrolipoyl)lysine. Acetyl-CoA + Enzyme N6-(dihydrolipoyl)lysine <=> CoA + [Dihydrolipoyllysine-residue acetyltransferase] S-acetyldihydrolipoyllysine (R02569, EC 2.3.1.12). Catalysed by pyruvate dehydrogenase E2 component (dihydrolipoyllysine-residue acetyltransferase): pdhC (BQ04930).
  Alternative to steps 1-3: Pyruvate => Acetyl-CoA. Pyruvate + CoA + NAD+ <=> Acetyl-CoA + CO2 + NADH + H+ (R00209, EC 1.2.1.104). Catalysed by pyruvate dehydrogenase E1 component subunit alpha: pdhA; pyruvate dehydrogenase E1 component subunit beta: pdhB; dihydrolipoyl dehydrogenase: pdhD1, pdhD2; pyruvate dehydrogenase E2 component (dihydrolipoyllysine-residue acetyltransferase): pdhC.
4. Enzyme N6-(dihydrolipoyl)lysine <=> Enzyme N6-(lipoyl)lysine. Reaction R07618 (pdhD1, pdhD2), as in step 6 of module M00009.

## Compounds on the reference map, across all species
Pyruvate; Acetyl-CoA; 2-Oxoglutarate; Oxaloacetate; Succinate; Thiamin diphosphate; Phosphoenolpyruvate; Succinyl-CoA; Fumarate; (S)-Malate; Citrate; Isocitrate; cis-Aconitate; 2-(alpha-Hydroxyethyl)thiamine diphosphate; Oxalosuccinate; 3-Carboxy-1-hydroxypropyl-ThPP; Enzyme N6-(lipoyl)lysine; Enzyme N6-(dihydrolipoyl)lysine; [Dihydrolipoyllysine-residue succinyltransferase] S-succinyldihydrolipoyllysine; [Dihydrolipoyllysine-residue acetyltransferase] S-acetyldihydrolipoyllysine

## Modules complete in this genome
  Citrate cycle, first carbon oxidation, oxaloacetate => 2-oxoglutarate (M00010)
  Citrate cycle, second carbon oxidation, 2-oxoglutarate => oxaloacetate (M00011)
  Citrate cycle (TCA cycle, Krebs cycle) (M00009)
  Pyruvate oxidation, pyruvate => acetyl-CoA (M00307)
